# Base excision repair - Actinobacillus pleuropneumoniae JL03 (serotype 3)
KEGG pathway apj03410
Organism: Actinobacillus pleuropneumoniae JL03 (serotype 3) (Prokaryotes > Bacteria > other Gammaproteobacteria > Actinobacillus)
The steps and any description are KEGG's general ones. This genome's genes are matched to them by orthology.
Class: Genetic Information Processing > Replication and repair

Genes:
  nth (APJL_0898): endonuclease III [K10773; EC 3.2.2.-, 4.2.99.18]
  ung (APJL_0380): uracil-DNA glycosylase [K03648; EC 3.2.2.27]
  mutY (APJL_1775): A/G-specific adenine glycosylase [K03575; EC 3.2.2.31]
  mutM (APJL_2038): formamidopyrimidine-DNA glycosylase [K10563; EC 3.2.2.23, 4.2.99.18]
  tagI (APJL_1979): DNA-3-methyladenine glycosidase I [K01246; EC 3.2.2.20]
  xthA (APJL_0997): exodeoxyribonuclease III [K01142; EC 3.1.11.2]
  nfo (APJL_0375): endonuclease IV [K01151; EC 3.1.21.2]
  polA (APJL_0500): DNA polymerase I [K02335; EC 2.7.7.7]
  recJ (APJL_0486): single-stranded-DNA-specific exonuclease [K07462; EC 3.1.-.-]
  ligA (APJL_1315): DNA ligase [K01972; EC 6.5.1.2]
